De Novo Triacylglycerol Biosynthesis TG(a-25:0/a-21:0/a-15:0) (SMP0039213, PW040117)

Organism: Homo sapiens
Category: Metabolic

Description
A triglyceride (TG, triacylglycerol, TAG, or triacylglyceride) is an ester derived from glycerol and three fatty acids. Triglycerides are the main constituents of body fat in humans and other animals, as well as vegetable fat. They are also present in the blood to enable the bidirectional transference of adipose fat and blood glucose from the liver, and are a major component of human skin oils. (Wikipedia) De novo biosynthesis of triglycerides is also known as the phosphatidic acid pathway, and it is mainly associated with the liver and adipose tissue. All membrane-localized enzymes are coloured dark green in the image. First, dihydroxyacetone phosphate (or glycerone phosphate) from glycolysis is used by the cytosolic enzyme glycerol-3-phosphate dehydrogenase [NAD(+)] to synthesize sn-glycerol 3-phosphate. Second, the mitochondrial outer membrane enzyme glycerol-3-phosphate acyltransferase esterifies an acyl-group to the sn-1 position of sn-glycerol 3-phosphate to form 1-acyl-sn-glycerol 3-phosphate (lysophosphatidic acid or LPA). The next three steps are localized to the endoplasmic reticulum membrane. The enzyme 1-acyl-sn-glycerol-3-phosphate acyltransferase converts LPA into phosphatidic acid (1,2-diacyl-sn-glycerol 3-phosphate) by esterifying an acyl-group to the sn-2 position of the glycerol backbone. Next, magnesium-dependent phosphatidate phosphatase catalyzes the conversion of phosphatidic acid into diacylglycerol. Last, the enzyme diacylglycerol O-acyltransferase synthesizes triacylglycerol from diacylglycerol and a fatty acyl-CoA.

Steps
1. NADH + Dihydroxyacetone phosphate + Hydrogen Ion => NAD + Glycerol 3-phosphate; enzyme: Glycerol-3-phosphate dehydrogenase [NAD(+)], cytoplasmic (GPD1)
2. Anteisopentacosanoyl-CoA + Glycerol 3-phosphate => Coenzyme A + LPA(a-25:0/0:0); enzyme: Glycerol-3-phosphate acyltransferase 1, mitochondrial (GPAM)
3. LPA(a-25:0/0:0) + Anteisoheneicosanoyl-CoA => Coenzyme A + PA(a-25:0/a-21:0); enzyme: 1-acyl-sn-glycerol-3-phosphate acyltransferase alpha (AGPAT1)
4. PA(a-25:0/a-21:0) + Water => DG(a-25:0/a-21:0/0:0) + Phosphate; enzyme: Phosphatidate phosphatase LPIN1 (LPIN1)
5. DG(a-25:0/a-21:0/0:0) + Anteisopentadecanoyl-CoA => Coenzyme A + TG(a-25:0/a-21:0/a-15:0); enzyme: Diacylglycerol O-acyltransferase 1 (DGAT1)

Linked pathways
Glycolysis via Dihydroxyacetone phosphate

Proteins
Glycerol-3-phosphate acyltransferase 1, mitochondrial (GPAM, Q9HCL2); Glycerol-3-phosphate dehydrogenase [NAD(+)], cytoplasmic (GPD1, P21695); 1-acyl-sn-glycerol-3-phosphate acyltransferase alpha (AGPAT1, Q99943); Diacylglycerol O-acyltransferase 1 (DGAT1, O75907); Phosphatidate phosphatase LPIN1 (LPIN1, Q14693)

Metabolites
Anteisoheneicosanoyl-CoA; Anteisopentacosanoyl-CoA; Anteisopentadecanoyl-CoA; Coenzyme A; DG(a-25:0/a-21:0/0:0); Dihydroxyacetone phosphate; Glycerol 3-phosphate; Hydrogen Ion; LPA(a-25:0/0:0); NAD; NADH; PA(a-25:0/a-21:0); Phosphate; TG(a-25:0/a-21:0/a-15:0); Water

References
PMID 18238778, PMID 21873652, PMID 16214399, PMID 8944226, PMID 24549054, PMID 7772607, PMID 14702039, PMID 17974005